One subsystem of SRR9275128.asm1 (Gibbons-Lab/2021_microbiome_course_data), a genome-scale metabolic model of an organism or community that the file does not name: 7 reactions and 3 genes.
The model file names no subsystems; reactions are grouped by the subsystem or pathway that their identifiers have in BiGG, VMH, KEGG or MetaCyc, so a group may be only a fragment of its pathway.

- ATP + Benzoate + Coenzyme A + 4 H+ => AMP + Benzoyl-CoA + Diphosphate in the cytosol. Benzoate CoA ligase (EC 6.2.1.25), encoded by k141_62_42.
- Coenzyme A + 4 H+ + O-Succinylbenzoyl-CoA <=> Benzoyl-CoA + Succinyl-CoA in the cytosol. Benzoylsuccinyl-CoA thiolase, no gene assigned.
- Benzoate + 4 H+ + Succinyl-CoA <=> Benzoyl-CoA + Succinate in the cytosol. Succinyl:benzoate CoA transferase, encoded by k141_84_34.
- 4-Hydroxybenzoate + Succinyl-CoA <=> 4 hydroxybenoyl CoA + Succinate in the cytosol. Succinyl:4-hydroxybenzoate CoA transferase, encoded by k141_84_34.
- (Hydroxymethylphenyl)succinyl-CoA + Nicotinamide adenine dinucleotide <=> H+ + Nicotinamide adenine dinucleotide - reduced + O-Succinylbenzoyl-CoA in the cytosol. 2-[hydroxy(phenyl)methyl]-succinyl-CoA dehydrogenase, encoded by k141_106_98.
- 4-Hydroxybenzaldehyde + H2O + Nicotinamide adenine dinucleotide <=> 4-Hydroxybenzoate + 2 H+ + Nicotinamide adenine dinucleotide - reduced in the cytosol. 4-hydroxybenzaldehyde dehydrogenase (EC 1.2.1.28, 1.2.1.64), no gene assigned.
- 4-Hydroxybenzoate + ATP + Coenzyme A => 4 hydroxybenoyl CoA + AMP + Diphosphate in the cytosol. 4-hydroxybenzoate--coenzyme A ligase (EC 6.2.1.27), encoded by k141_62_42.

Genes: k141_62_42, k141_106_98, k141_84_34

Subsystem: Aromatic Compound degradation